# Carbon metabolism - Chlamydia crocodili
KEGG pathway ccrd01200
Organism: Chlamydia crocodili (Prokaryotes > Bacteria > Chlamydiota > Chlamydia)
Derived from the reference map by orthology, which does not show that the pathway is active here.
Only part of this genome's gene assignments is listed here.
Class: Pathway map

Carbon metabolism is the most basic aspect of life. This map presents an overall view of central carbon metabolism, where the number of carbons is shown for each compound denoted by a circle, excluding a cofactor (CoA, CoM, THF, or THMPT) that is replaced by an asterisk. The map contains carbon utilization pathways of glycolysis (map00010), pentose phosphate pathway (map00030), and citrate cycle (map00020), and six known carbon fixation pathways (map00710 and map00720) as well as some pathways of methane metabolism (map00680). The six carbon fixation pathways are: (1) reductive pentose phosphate cycle (Calvin cycle) in plants and cyanobacteria that perform oxygenic photosynthesis, (2) reductive citrate cycle in photosynthetic green sulfur bacteria and some chemolithoautotrophs, (3) 3-hydroxypropionate bi-cycle in photosynthetic green nonsulfur bacteria, two variants of 4-hydroxybutyrate pathways in Crenarchaeota called (4) hydroxypropionate-hydroxybutyrate cycle and (5) dicarboxylate-hydroxybutyrate cycle, and (6) reductive acetyl-CoA pathway in methanogenic bacteria.

## Pentose phosphate pathway (Pentose phosphate cycle) (module M00004, complete in this genome)
(1) beta-D-Glucose 6-phosphate => D-Glucono-1,5-lactone 6-phosphate. beta-D-Glucose 6-phosphate + NADP+ <=> D-Glucono-1,5-lactone 6-phosphate + NADPH + H+ (R02736, EC 1.1.1.363, 1.1.1.49). Catalysed by glucose-6-phosphate 1-dehydrogenase: H9Q19_05205. Alternatively: beta-D-Glucose 6-phosphate + NAD+ <=> D-Glucono-1,5-lactone 6-phosphate + NADH + H+ (R10907, EC 1.1.1.363). Catalysed by glucose-6-phosphate 1-dehydrogenase: H9Q19_05205.
(2) D-Glucono-1,5-lactone 6-phosphate => 6-Phospho-D-gluconate. D-Glucono-1,5-lactone 6-phosphate + H2O <=> 6-Phospho-D-gluconate (R02035, EC 3.1.1.31). Catalysed by 6-phosphogluconolactonase: pgl (H9Q19_05200).
(3) 6-Phospho-D-gluconate => D-Ribulose 5-phosphate. 6-Phospho-D-gluconate + NADP+ <=> D-Ribulose 5-phosphate + CO2 + NADPH + H+ (R01528, EC 1.1.1.44). Catalysed by 6-phosphogluconate dehydrogenase: gnd (H9Q19_04650). Alternatively: 6-Phospho-D-gluconate + NAD+ <=> D-Ribulose 5-phosphate + CO2 + NADH + H+ (R10221, EC 1.1.1.343). Catalysed by 6-phosphogluconate dehydrogenase: gnd.
(4) D-Ribulose 5-phosphate <=> D-Xylulose 5-phosphate (R01529, EC 5.1.3.1). Catalysed by ribulose-phosphate 3-epimerase: rpe (H9Q19_05260).
(5) From the product of step 3: D-Ribulose 5-phosphate <=> D-Ribose 5-phosphate. D-Ribose 5-phosphate <=> D-Ribulose 5-phosphate (R01056, EC 5.3.1.6). Catalysed by ribose 5-phosphate isomerase A: rpiA (H9Q19_00330).
(6) D-Ribose 5-phosphate + D-Xylulose 5-phosphate <=> Sedoheptulose 7-phosphate + D-Glyceraldehyde 3-phosphate. Sedoheptulose 7-phosphate + D-Glyceraldehyde 3-phosphate <=> D-Ribose 5-phosphate + D-Xylulose 5-phosphate (R01641, EC 2.2.1.1). Catalysed by transketolase: H9Q19_01675.
(7) Sedoheptulose 7-phosphate + D-Glyceraldehyde 3-phosphate <=> D-Erythrose 4-phosphate + D-Fructose 6-phosphate (R08575, EC 2.2.1.2). Catalysed by transaldolase: tal (H9Q19_00650).
(8) D-Erythrose 4-phosphate + D-Xylulose 5-phosphate <=> D-Fructose 6-phosphate + D-Glyceraldehyde 3-phosphate. D-Fructose 6-phosphate + D-Glyceraldehyde 3-phosphate <=> D-Erythrose 4-phosphate + D-Xylulose 5-phosphate (R01067, EC 2.2.1.1). Catalysed by transketolase: H9Q19_01675.
(9) D-Fructose 6-phosphate <=> alpha-D-Glucose 6-phosphate. alpha-D-Glucose 6-phosphate <=> D-Fructose 6-phosphate (R13199, EC 5.3.1.9). Catalysed by glucose-6-phosphate isomerase: H9Q19_00940.
(10) alpha-D-Glucose 6-phosphate <=> beta-D-Glucose 6-phosphate (R02739, EC 5.3.1.9). Catalysed by glucose-6-phosphate isomerase: H9Q19_00940.

## Glycolysis, core module involving three-carbon compounds (module M00002, complete in this genome)
(1) Glycerone phosphate <=> D-Glyceraldehyde 3-phosphate. D-Glyceraldehyde 3-phosphate <=> Glycerone phosphate (R01015, EC 5.3.1.1). Catalysed by triosephosphate isomerase (TIM): H9Q19_04035.
(2) D-Glyceraldehyde 3-phosphate <=> 3-Phospho-D-glyceroyl phosphate. D-Glyceraldehyde 3-phosphate + Orthophosphate + NAD+ <=> 3-Phospho-D-glyceroyl phosphate + NADH + H+ (R01061, EC 1.2.1.12). Catalysed by glyceraldehyde 3-phosphate dehydrogenase (phosphorylating): gap (H9Q19_03005).
(3) 3-Phospho-D-glyceroyl phosphate <=> 3-Phospho-D-glycerate. ATP + 3-Phospho-D-glycerate <=> ADP + 3-Phospho-D-glyceroyl phosphate (R01512, EC 2.7.2.3). Catalysed by phosphoglycerate kinase: H9Q19_02730.
(4) 3-Phospho-D-glycerate <=> 2-Phospho-D-glycerate. 2-Phospho-D-glycerate <=> 3-Phospho-D-glycerate (R01518, EC 5.4.2.11). Catalysed by 2,3-bisphosphoglycerate-dependent phosphoglycerate mutase: H9Q19_01840.
(5) 2-Phospho-D-glycerate <=> Phosphoenolpyruvate. 2-Phospho-D-glycerate <=> Phosphoenolpyruvate + H2O (R00658, EC 4.2.1.11). Catalysed by enolase 1/2/3: eno (H9Q19_02135).
(6) Phosphoenolpyruvate => Pyruvate. ATP + Pyruvate <=> ADP + Phosphoenolpyruvate (R00200, EC 2.7.1.40). Catalysed by pyruvate kinase: pyk (H9Q19_00580).

## Citrate cycle, second carbon oxidation, 2-oxoglutarate => oxaloacetate (module M00011, complete in this genome)
(1) 2-Oxoglutarate + Enzyme N6-(lipoyl)lysine => [Dihydrolipoyllysine-residue succinyltransferase] S-succinyldihydrolipoyllysine. 2-Oxoglutarate + Thiamin diphosphate <=> 3-Carboxy-1-hydroxypropyl-ThPP + CO2 (R00621, EC 1.2.4.2). Catalysed by 2-oxoglutarate dehydrogenase E1 component: H9Q19_04585. Then: 3-Carboxy-1-hydroxypropyl-ThPP + Enzyme N6-(lipoyl)lysine <=> [Dihydrolipoyllysine-residue succinyltransferase] S-succinyldihydrolipoyllysine + Thiamin diphosphate (R03316, EC 1.2.4.2). Catalysed by 2-oxoglutarate dehydrogenase E1 component: H9Q19_04585. Alternatively: 2-Oxoglutarate + Enzyme N6-(lipoyl)lysine <=> [Dihydrolipoyllysine-residue succinyltransferase] S-succinyldihydrolipoyllysine + CO2 (R01700, EC 1.2.4.2). Catalysed by 2-oxoglutarate dehydrogenase E1 component: H9Q19_04585.
(2) [Dihydrolipoyllysine-residue succinyltransferase] S-succinyldihydrolipoyllysine => Succinyl-CoA + Enzyme N6-(dihydrolipoyl)lysine. Succinyl-CoA + Enzyme N6-(dihydrolipoyl)lysine <=> CoA + [Dihydrolipoyllysine-residue succinyltransferase] S-succinyldihydrolipoyllysine (R02570, EC 2.3.1.61). Catalysed by 2-oxoglutarate dehydrogenase E2 component (dihydrolipoamide succinyltransferase): H9Q19_03555, sucB (H9Q19_04590).
(3) Enzyme N6-(dihydrolipoyl)lysine => Enzyme N6-(lipoyl)lysine. Enzyme N6-(dihydrolipoyl)lysine + NAD+ <=> Enzyme N6-(lipoyl)lysine + NADH + H+ (R07618, EC 1.8.1.4). Catalysed by dihydrolipoyl dehydrogenase: lpdA (H9Q19_01985).
(4) Succinyl-CoA <=> Succinate. ATP + Succinate + CoA <=> ADP + Orthophosphate + Succinyl-CoA (R00405, EC 6.2.1.5). Catalysed by succinyl-CoA synthetase alpha subunit: sucD (H9Q19_01195); succinyl-CoA synthetase beta subunit: sucC (H9Q19_01200).
(5) Succinate <=> Fumarate. Quinone + Succinate <=> Hydroquinone + Fumarate (R02164, EC 1.3.5.1). Catalysed by succinate dehydrogenase flavoprotein subunit: sdhA (H9Q19_02165); succinate dehydrogenase iron-sulfur subunit: sdhB (H9Q19_02160); succinate dehydrogenase cytochrome b subunit: H9Q19_02170.
(6) Fumarate <=> (S)-Malate. (S)-Malate <=> Fumarate + H2O (R01082, EC 4.2.1.2). Catalysed by fumarate hydratase, class II: fumC (H9Q19_01005).
(7) (S)-Malate <=> Oxaloacetate. (S)-Malate + NAD+ <=> Oxaloacetate + NADH + H+ (R00342, EC 1.1.1.37). Catalysed by malate dehydrogenase: H9Q19_00930.

## Reductive pentose phosphate cycle (Calvin cycle) (module M00165, partly present)
(1) CO2 + D-Ribulose 1,5-bisphosphate => 3-Phospho-D-glycerate. Reaction R00024.
(2) 3-Phospho-D-glycerate <=> 3-Phospho-D-glyceroyl phosphate. Reaction R01512 (H9Q19_02730), as in step 3 of module M00002.
(3) 3-Phospho-D-glyceroyl phosphate <=> D-Glyceraldehyde 3-phosphate. Reaction R01061 (gap), as in step 2 of module M00002.
(4) D-Glyceraldehyde 3-phosphate <=> Glycerone phosphate. Reaction R01015 (H9Q19_04035), as in step 1 of module M00002.
(5) D-Glyceraldehyde 3-phosphate + Glycerone phosphate <=> D-Fructose 1,6-bisphosphate. D-Fructose 1,6-bisphosphate <=> Glycerone phosphate + D-Glyceraldehyde 3-phosphate (R01068, EC 4.1.2.13). Catalysed by fructose-bisphosphate aldolase, class I: H9Q19_04985.
(6) D-Fructose 1,6-bisphosphate => D-Fructose 6-phosphate. Reaction R00762.
(7) D-Fructose 6-phosphate + D-Glyceraldehyde 3-phosphate <=> D-Erythrose 4-phosphate + D-Xylulose 5-phosphate. Reaction R01067 (H9Q19_01675), as in step 8 of module M00004.
(8) D-Erythrose 4-phosphate + Glycerone phosphate => Sedoheptulose 1,7-bisphosphate. Sedoheptulose 1,7-bisphosphate <=> Glycerone phosphate + D-Erythrose 4-phosphate (R01829, EC 4.1.2.13). Catalysed by fructose-bisphosphate aldolase, class I: H9Q19_04985.
(9) From the product of step 7: D-Erythrose 4-phosphate + D-Fructose 6-phosphate <=> Sedoheptulose 7-phosphate + D-Glyceraldehyde 3-phosphate. Reaction R08575 (tal), as in step 7 of module M00004.
(10) From the product of step 8: Sedoheptulose 1,7-bisphosphate => Sedoheptulose 7-phosphate. Reaction R01845.
(11) Sedoheptulose 7-phosphate + D-Glyceraldehyde 3-phosphate <=> D-Ribose 5-phosphate + D-Xylulose 5-phosphate. Reaction R01641 (H9Q19_01675), as in step 6 of module M00004.
(12) D-Ribose 5-phosphate <=> D-Ribulose 5-phosphate. Reaction R01056 (rpiA), as in step 5 of module M00004.
(13) From the product of step 11: D-Xylulose 5-phosphate <=> D-Ribulose 5-phosphate. Reaction R01529 (rpe), as in step 4 of module M00004.
(14) D-Ribulose 5-phosphate => D-Ribulose 1,5-bisphosphate. Reaction R01523.

## Further reactions
Acetyl-CoA => Malonyl-CoA. ATP + Acetyl-CoA + HCO3- <=> ADP + Orthophosphate + Malonyl-CoA (R00742, EC 6.4.1.2). Catalysed by acetyl-CoA carboxylase, biotin carboxylase subunit: accC (H9Q19_05275); acetyl-CoA carboxylase carboxyl transferase subunit alpha: H9Q19_04380; acetyl-CoA carboxylase carboxyl transferase subunit beta: H9Q19_04210; acetyl-CoA carboxylase biotin carboxyl carrier protein: accB (H9Q19_05270).
D-Fructose 6-phosphate => D-Fructose 1,6-bisphosphate. ATP + D-Fructose 6-phosphate <=> ADP + D-Fructose 1,6-bisphosphate (R00756, EC 2.7.1.11). Catalysed by 6-phosphofructokinase 1: H9Q19_00205.
Glycine => L-Serine. 5,10-Methylenetetrahydrofolate + Glycine + H2O <=> Tetrahydrofolate + L-Serine (R00945, EC 2.1.2.1). Catalysed by glycine hydroxymethyltransferase: H9Q19_03590.
Glycine => Ammonia. Glycine + Tetrahydrofolate + NAD+ <=> 5,10-Methylenetetrahydrofolate + Ammonia + CO2 + NADH + H+ (R01221, EC 1.4.1.27). Catalysed by dihydrolipoyl dehydrogenase: lpdA.
10-Formyltetrahydrofolate => 5,10-Methenyltetrahydrofolate. 5,10-Methenyltetrahydrofolate + H2O <=> 10-Formyltetrahydrofolate + H+ (R01655, EC 3.5.4.9). Catalysed by methylenetetrahydrofolate dehydrogenase (NADP+) / methenyltetrahydrofolate cyclohydrolase: folD (H9Q19_04730).
5,10-Methenyltetrahydrofolate => 5,10-Methylenetetrahydrofolate. 5,10-Methylenetetrahydrofolate + NADP+ <=> 5,10-Methenyltetrahydrofolate + NADPH (R01220, EC 1.5.1.5). Catalysed by methylenetetrahydrofolate dehydrogenase (NADP+) / methenyltetrahydrofolate cyclohydrolase: folD.
Dihydrolipoylprotein => Lipoylprotein. Dihydrolipoylprotein + NAD+ <=> Lipoylprotein + NADH + H+ (R03815, EC 1.8.1.4). Catalysed by dihydrolipoyl dehydrogenase: lpdA.
Pyruvate => Acetyl-CoA. Pyruvate + CoA + NAD+ <=> Acetyl-CoA + CO2 + NADH + H+ (R00209, EC 1.2.1.104). Catalysed by pyruvate dehydrogenase E1 component subunit alpha: pdhA (H9Q19_04880); pyruvate dehydrogenase E1 component subunit beta: H9Q19_04875; dihydrolipoyl dehydrogenase: lpdA; pyruvate dehydrogenase E2 component (dihydrolipoyllysine-residue acetyltransferase): H9Q19_04870.
2-Oxoglutarate => Succinyl-CoA. 2-Oxoglutarate + CoA + NAD+ <=> Succinyl-CoA + CO2 + NADH + H+ (R08549, EC 1.2.1.105). Catalysed by 2-oxoglutarate dehydrogenase E1 component: H9Q19_04585; dihydrolipoyl dehydrogenase: lpdA; 2-oxoglutarate dehydrogenase E2 component (dihydrolipoamide succinyltransferase): H9Q19_03555, sucB.
alpha-D-Glucose 6-phosphate <=> beta-D-Fructose 6-phosphate (R02740, EC 5.3.1.9). Catalysed by glucose-6-phosphate isomerase: H9Q19_00940.

## Modules complete in this genome
Citrate cycle, second carbon oxidation, 2-oxoglutarate => oxaloacetate (M00011)
Glycolysis, core module involving three-carbon compounds (M00002)
Pentose phosphate pathway (Pentose phosphate cycle) (M00004)
Pentose phosphate pathway, oxidative phase, glucose-6P => ribulose-5P (M00006)
Pentose phosphate pathway, non-oxidative phase, fructose-6P => ribose-5P (M00007)
Pyruvate oxidation, pyruvate => acetyl-CoA (M00307)
